One subsystem of blankName (saracardoso/Metabolic_Models), a genome-scale metabolic model of Homo sapiens: 10 reactions and 3 genes.

1. 3- (4-Hydroxyphenyl-)Lactate Formation
   4-hydroxyphenylpyruvate + H+ + NADH → NAD+ + 4-hydroxyphenyllactate  (mitochondria)
   Evidence: PMID 11583838, 12232327 Closed in the default model.

2. 4-Hydroxycinnamate Formation
   4-hydroxyphenyllactate → H2O + 4-coumarate  (mitochondria)
   Evidence: PMID 11583838, 12232327 Closed in the default model.

3. P-Coumaroyl Coenzyme A Formation, EC 6.2.1.12
   ATP + CoA + 4-coumarate → AMP + PPi + 4-coumaroyl-CoA  (mitochondria)
   Evidence: PMID 11583838, 12232327 Closed in the default model.

4. 4-Hydroxybenzoyl Coenzyme A Formation
   CoA + H2O + NAD+ + 4-coumaroyl-CoA → acetyl-CoA + H+ + NADH + 4-hydroxybenzoyl-CoA  (mitochondria)
   Evidence: PMID 11583838, 12232327 Closed in the default model.

5. 4-Hydroxybenzoate Formation
   H2O + 4-hydroxybenzoyl-CoA → 4-hydroxybenzoate + CoA + H+  (mitochondria)
   Evidence: PMID 11583838, 12232327 Closed in the default model.

6. Hydroxylation of 3-Decaprenyl-4-Hydroxybenzoate (NADH)
   3-decaprenyl-4-hydroxybenzoate + H+ + NADH + O2 → 3,4-dihydroxy-5-all-trans-decaprenylbenzoate + H2O + NAD+  (mitochondria)
   Evidence: PMID 11051212 Closed in the default model.

7. Ubiquinone Biosynthesis Monooxgenase Coq6
   2-methoxy-6-(all-trans-decaprenyl)phenol + O2 → H2O + 2-Decaprenyl-6-Methoxy-1,4-Benzoquinone  (mitochondria)
   Genes: COQ6
   Evidence: PMID 11051212, 1965190, 7380842

8. Ubiquinone Biosynthesis Methyltransferase Coq5
   SAM + 2-Decaprenyl-6-Methoxy-1,4-Benzoquinone → H+ + SAH + 2-Decaprenyl-6-Methoxy-3-Methyl-1,4-Benzoquinone  (mitochondria)
   Evidence: PMID 10777520, 1965190, 7380842

9. Ubiquinone Biosynthesis Coq7, EC 3.1.1.1
   H+ + NADPH + O2 + 2-Decaprenyl-6-Methoxy-3-Methyl-1,4-Benzoquinone → H2O + NADP+ + 2-Decaprenyl-5-Hydroxy-6-Methoxy-3-Methyl-1,4-Benzoquinone  (mitochondria)
   Genes: COQ7
   Evidence: PMID 11051212, 1965190, 7380842

10. Methyltransferase Coq3
   SAM + 2-Decaprenyl-5-Hydroxy-6-Methoxy-3-Methyl-1,4-Benzoquinone → H+ + SAH + ubiquinone  (mitochondria)
   Genes: COQ3
   Evidence: PMID 10777520, 11051212, 1965190, 7380842

Genes: COQ3, COQ6, COQ7

Subsystem: Ubiquinone synthesis